One subsystem of Path2Models BMID000000141427, a genome-scale metabolic model of Chlorobium tepidum (strain ATCC 49652 / DSM 12025 / TLS): 10 reactions and 2 genes.
The model assigns no subsystems; reactions are grouped by the KEGG pathway of their KEGG reaction, so a group may be only a fragment of its pathway. Arrows are two-way because the pipeline did not curate directions.

1. 3-Oxo-5alpha-steroid:(acceptor) delta4-oxidoreductase, EC 1.3.99.5
   5alpha-androstane-3,17-dione + an oxidized electron acceptor <-> androstenedione + AH2  (intracellular)

2. androstenedione:acceptor Delta1-oxidoreductase, EC 1.3.99.4
   androstenedione + an oxidized electron acceptor <-> AH2 + androsta-1,4-diene-3,17-dione  (intracellular)

3. androsta-1,4-diene-3,17-dione,NADH:oxygen oxidoreductase (9alpha-hydroxylating), EC 1.14.13.142
   H2O + 9alpha-hydroxyandrosta-1,4-diene-3,17-dione + NAD(+) <-> H(+) + NADH(2-) + androsta-1,4-diene-3,17-dione + dioxygen  (intracellular)

4. dehydroepiandrosterone:NAD+ oxidoreductase, EC 1.1.1.145, 1.1.1.51
   H(+) + NADH(2-) + 5-androstene-3,17-dione <-> dehydroepiandrosterone + NAD(+)  (intracellular)
   Genes: MetaCyc_GHN0_1074_MONOMER

5. cholest-4-en-3-one,NADH:oxygen oxidoreductase (26-hydroxylating), EC 1.14.13.141
   H2O + 3-oxocholest-4-en-26-ol + NAD(+) <-> H(+) + NADH(2-) + dioxygen + cholest-4-en-3-one  (intracellular)

6. 3,4-Dihydroxy-9,10-secoandrosta-1,3,5(10)-triene-9,17-dione:oxygen 4,5-oxidoreductase (decyclizing), EC 1.13.11.25
   H(+) + 3-Hydroxy-5,9,17-trioxo-4,5:9,10-disecoandrosta-1(10),2-dien-4-oate <-> 3,4-dihydroxy-9,10-secoandrosta-1,3,5(10)-triene-9,17-dione + dioxygen  (intracellular)

7. 3-hydroxy-9,10-secoandrosta-1,3,5(10)-triene-9,17-dione,FMNH2:oxygen oxidoreductase, EC 1.14.14.12
   H(+) + H2O + 3,4-dihydroxy-9,10-secoandrosta-1,3,5(10)-triene-9,17-dione + flavin mononucleotide <-> FMNH2 + dioxygen + 3-hydroxy-9,10-secoandrosta-1,3,5(10)-triene-9,17-dione  (intracellular)

8. R09885
   3-hydroxy-9,10-secoandrosta-1,3,5(10)-triene-9,17-dione <-> 9alpha-hydroxyandrosta-1,4-diene-3,17-dione  (intracellular)

9. Testosterone:NADP+ 17-oxidoreductase, EC 1.1.1.239, 1.1.1.51, 1.1.1.62, 1.1.1.63, 1.1.1.64
   H(+) + androstenedione + NADPH <-> testosterone + NADP(+)  (intracellular)
   Genes: MetaCyc_GHN0_1074_MONOMER or MetaCyc_GHN0_1989_MONOMER

10. 4,5:9,10-diseco-3-hydroxy-5,9,17-trioxoandrosta-1(10),2-diene-4-oate hydrolase ( (2Z,4Z)-2-hydroxyhexa-2,4-dienoate-forming), EC 3.7.1.17
   H2O + 3-Hydroxy-5,9,17-trioxo-4,5:9,10-disecoandrosta-1(10),2-dien-4-oate <-> H(+) + 2-Hydroxy-cis-hex-2,4-dienoate + 9,17-dioxo-1,2,3,4,10,19-hexanorandrostan-5-oate  (intracellular)

Subsystem: Steroid degradation